AGORA2 Salmonella enterica subsp enterica serovar Agona str 65 H 72: NAD metabolism
Organism: Salmonella enterica subsp enterica serovar Agona str 65 H 72
20 reactions and 30 genes.

- L-aspartate + H2O + O2 -> Hydrogen peroxide + Ammonium + Oxaloacetate in the cytosol. L-aspartate oxidase (EC 1.4.3.16), encoded by SA65_RS18390 or WP_000989185.1. MetaNetX MNXR81763.
- L-aspartate + Fumarate -> H+ + Iminoaspartate + Succinate in the cytosol. L-aspartate oxidase (EC 1.4.3.16), no gene assigned.
- Dihydroxyacetone phosphate + Iminoaspartate -> 2 H2O + phosphate + quinolinate(2-) in the cytosol. quinolinate synthase (EC 4.1.99.-), encoded by 1265671.3.874.peg. MetaNetX MNXR84092.
- 2 H+ + 5-Phospho-alpha-D-ribose 1-diphosphate + quinolinate(2-) -> CO2 + Nicotinate D-ribonucleotide + Diphosphate in the cytosol. Nicotinate-Nucleotide Diphosphorylase (Carboxylating) (EC 2.4.2.19), encoded by 1265671.3.649.peg. Rhea 12736; KEGG R03348; MetaNetX MNXR101980.
- ATP + H+ + Nicotinate D-ribonucleotide -> Deamino-NAD+ + Diphosphate in the cytosol. Nicotinate-Nucleotide Adenylyltransferase (EC 2.7.7.1, 2.7.7.18), encoded by 1265671.3.818_4.peg. Rhea 22863; KEGG R03005; MetaNetX MNXR101978.
- ATP + Deamino-NAD+ + Ammonium -> AMP + H+ + NAD+ + Diphosphate in the cytosol. NAD synthase (nh3) (EC 6.3.1.5, 6.3.5.1), encoded by 1265671.3.2825.peg. Rhea 21191; KEGG R00189; MetaNetX MNXR101897.
- ATP + Deamino-NAD+ + L-glutamine + H2O -> AMP + L-glutamate + H+ + NAD+ + Diphosphate in the cytosol. NAD Synthase (Glutamine-Hydrolysing) (EC 6.3.5.1), encoded by WP_000970051.1. Rhea 24387; KEGG R00257; MetaNetX MNXR97678.
- 5,6-Dimethylbenzimidazole + Nicotinate D-ribonucleotide -> N1-(5-Phospho-alpha-D-ribosyl)-5,6-dimethylbenzimidazole + H+ + Nicotinate in the cytosol. Nicotinate-nucleotide dimethylbenzimidazole phosphoribosyltransferase (EC 2.4.2.21), encoded by SA65_RS20920 or WP_001193986.1. MetaNetX MNXR3837.
- H+ + Nicotinate + 5-Phospho-alpha-D-ribose 1-diphosphate -> Nicotinate D-ribonucleotide + Diphosphate in the cytosol. NAPRTase (EC 2.4.2.11), encoded by WP_000191407.1 or SA65_RS16750. MetaNetX MNXR101910.
- H2O + Nicotinate D-ribonucleotide -> Nicotinate D-ribonucleoside + phosphate in the cytosol. Nicotinate D-Ribonucleotide Phosphohydrolase (EC 3.1.3.-, 3.1.3.5), encoded by SA65_RS23615 or SA65_RS18875 or SA65_RS25095. Rhea 30938; KEGG R03346; MetaNetX MNXR102027.
- H+ + Nicotinate + alpha-D-Ribose 1-phosphate <-> Nicotinate D-ribonucleoside + phosphate in the cytosol. nucleotide phosphatase (EC 2.4.2.1), encoded by SA65_RS24790 or (WP_000224864.1 or WP_001119748.1). MetaNetX MNXR3856.
- L-aspartate + O2 -> Hydrogen peroxide + H+ + Iminoaspartate in the cytosol. L-aspartate oxidase (EC 1.4.3.16), encoded by 1265671.3.2526.peg. MetaNetX MNXR81767.
- ATP + NAD+ -> ADP + H+ + NADP+ in the cytosol. NAD Kinase (EC 2.7.1.23), encoded by SA65_RS08105. Rhea 18632; KEGG R00104; MetaNetX MNXR101882.
- dTTP + NAD+ -> dTDP + H+ + NADP+ in the cytosol. NAD kinase (dTTP) (EC 2.7.1.23), encoded by SA65_RS08105. MetaNetX MNXR94325.
- H2O + NADP+ -> NAD+ + phosphate in the cytosol. NADP phosphatase (EC 3.1.3.-, 3.1.3.1, 3.1.3.2), encoded by WP_000830109.1.
- ATP + H+ + NMN -> NAD+ + Diphosphate in the cytosol. nicotinamide-nucleotide adenylyltransferase (EC 2.7.7.1, 2.7.7.18), encoded by SA65_RS24835 or SA65_RS10660. Rhea 21363; KEGG R00137; MetaNetX MNXR95841.
- ADP + H+ + NMN -> ATP + N-Ribosylnicotinamide in the cytosol. NMN phosphatase (EC 3.1.3.2), encoded by SA65_RS24835 or SA65_RS25150. MetaNetX MNXR4644.
- phosphate + N-Ribosylnicotinamide <-> H+ + Nicotinamide + alpha-D-Ribose 1-phosphate in the cytosol. Purine-Nucleoside Phosphorylase (EC 2.4.2.-, 2.4.2.1), encoded by SA65_RS24790 or SA65_RS26605 or (WP_001119748.1 or WP_000224864.1). KEGG R02294; MetaNetX MNXR103048.
- H2O + Nicotinamide -> Nicotinate + Ammonium in the cytosol. nicotinamidase (EC 3.5.1.19), encoded by SA65_RS19860. MetaNetX MNXR83458.
- NAD+ + NADPH <-> NADH + NADP+ in the cytosol. NAD(P) transhydrogenase (B-specific) (EC 1.6.1.1), encoded by (WP_001120791.1 or SA65_RS23545) or SA65_RS13435 or (WP_000014056.1 or SA65_RS13440). MetaNetX MNXR3771.

Genes: SA65_RS18390, WP_000989185.1, 1265671.3.2526.peg, SA65_RS08105, WP_000830109.1, 1265671.3.2825.peg, WP_000970051.1, WP_000191407.1, SA65_RS16750, SA65_RS24835, SA65_RS10660, SA65_RS25150, SA65_RS19860, 1265671.3.818_4.peg, SA65_RS20920, WP_001193986.1, 1265671.3.649.peg, SA65_RS24790, WP_000224864.1, WP_001119748.1, SA65_RS23615, SA65_RS18875, SA65_RS25095, SA65_RS26605, 1265671.3.874.peg, WP_001120791.1, SA65_RS23545, SA65_RS13435, WP_000014056.1, SA65_RS13440